# Cardiolipin Biosynthesis CL(16:0/16:0/22:6(4Z,7Z,10Z,13Z,16Z,19Z)/22:5(4Z,7Z,10Z,13Z,16Z)) (SMP0068501, PW069514)

Organism: Mus musculus
Category: Metabolite Pathway / Metabolic
Propagated by homology from SMP0027052

## Steps
1. NADH + Dihydroxyacetone phosphate + Hydrogen Ion => NAD + Glycerol 3-phosphate; catalysed by Glycerol-3-phosphate dehydrogenase [NAD(+)], cytoplasmic (Gpd1)
2. Palmityl-CoA + Glycerol 3-phosphate => Coenzyme A + LPA(16:0/0:0); catalysed by Glycerol-3-phosphate acyltransferase 1, mitochondrial (Gpam)
3. Palmityl-CoA + LPA(16:0/0:0) => Coenzyme A + PA(16:0/16:0); catalysed by 1-acyl-sn-glycerol-3-phosphate acyltransferase epsilon (Agpat5)
4. Transport: PA(16:0/16:0) [Mitochondrial Outer Membrane] => PA(16:0/16:0) [Mitochondrial Inner Membrane]
5. Cytidine triphosphate + PA(16:0/16:0) => Pyrophosphate + CDP-DG(16:0/16:0); catalysed by Phosphatidate cytidylyltransferase 2 (Cds2); EC 2.7.7.41
6. Glycerol 3-phosphate + CDP-DG(16:0/16:0) => Cytidine monophosphate + PGP(16:0/16:0); catalysed by CDP-diacylglycerol--glycerol-3-phosphate 3-phosphatidyltransferase, mitochondrial (Pgs1); EC 2.7.8.5
7. Water + PGP(16:0/16:0) => PG(16:0/16:0) + Phosphate; catalysed by Phosphatidylglycerophosphatase and protein-tyrosine phosphatase 1 (Ptpmt1)
8. PG(16:0/16:0) + CDP-DG(22:6(4Z,7Z,10Z,13Z,16Z,19Z)/22:5(4Z,7Z,10Z,13Z,16Z)) => CL(16:0/16:0/22:6(4Z,7Z,10Z,13Z,16Z,19Z)/22:5(4Z,7Z,10Z,13Z,16Z)) + Cytidine monophosphate; catalysed by Cardiolipin synthase (CMP-forming) (Crls1)

## Linked pathways
Glycolysis via Dihydroxyacetone phosphate

## Proteins
Glycerol-3-phosphate acyltransferase 1, mitochondrial (Gpam, Q61586); Phosphatidylglycerophosphatase and protein-tyrosine phosphatase 1 (Ptpmt1, Q66GT5); CDP-diacylglycerol--glycerol-3-phosphate 3-phosphatidyltransferase, mitochondrial (Pgs1, Q8BHF7); Phosphatidate cytidylyltransferase 2 (Cds2, Q99L43); 1-acyl-sn-glycerol-3-phosphate acyltransferase epsilon (Agpat5, Q9D1E8); Cardiolipin synthase (CMP-forming) (Crls1, Q80ZM8); Glycerol-3-phosphate dehydrogenase [NAD(+)], cytoplasmic (Gpd1, P13707)

## Metabolites
CDP-DG(16:0/16:0); CDP-DG(22:6(4Z,7Z,10Z,13Z,16Z,19Z)/22:5(4Z,7Z,10Z,13Z,16Z)); CL(16:0/16:0/22:6(4Z,7Z,10Z,13Z,16Z,19Z)/22:5(4Z,7Z,10Z,13Z,16Z)); Coenzyme A; Cytidine monophosphate; Cytidine triphosphate; Dihydroxyacetone phosphate; Glycerol 3-phosphate; Hydrogen Ion; LPA(16:0/0:0); NAD; NADH; PA(16:0/16:0); PG(16:0/16:0); PGP(16:0/16:0); Palmityl-CoA; Phosphate; Pyrophosphate; Water

## Description
Cardiolipin (CL) is an important component of the inner mitochondrial membrane where it constitutes about 20% of the total lipid composition. It is essential for the optimal function of numerous enzymes that are involved in mitochondrial energy metabolism (Wikipedia). Cardiolipin biosynthesis occurs mainly in the mitochondria, but there also exists an alternative synthesis route for CDP-diacylglycerol that takes place in the endoplasmic reticulum. This second route may supplement this pathway. All membrane-localized enzymes are coloured dark green in the image. First, dihydroxyacetone phosphate (or glycerone phosphate) from glycolysis is used by the cytosolic enzyme glycerol-3-phosphate dehydrogenase [NAD(+)] to synthesize sn-glycerol 3-phosphate. Second, the mitochondrial outer membrane enzyme glycerol-3-phosphate acyltransferase esterifies an acyl-group to the sn-1 position of sn-glycerol 3-phosphate to form 1-acyl-sn-glycerol 3-phosphate (lysophosphatidic acid or LPA). Third, the enzyme 1-acyl-sn-glycerol-3-phosphate acyltransferase converts LPA into phosphatidic acid (PA or 1,2-diacyl-sn-glycerol 3-phosphate) by esterifying an acyl-group to the sn-2 position of the glycerol backbone. PA is then transferred to the inner mitochondrial membrane to continue cardiolipin synthesis. Fourth, magnesium-dependent phosphatidate cytidylyltransferase catalyzes the conversion of PA into CDP-diacylglycerol. Fifth, CDP-diacylglycerol--glycerol-3-phosphate 3-phosphatidyltransferase synthesizes phosphatidylglycerophosphate (PGP). Sixth, phosphatidylglycerophosphatase and protein-tyrosine phosphatase dephosphorylates PGP to form phosphatidylglycerol (PG). Last, cardiolipin synthase catalyzes the synthesis of cardiolipin by transferring a phosphatidyl group from a second CDP-diacylglycerol to PG. It requires a divalent metal cation cofactor.